iML1515_old (hongzhonglu/AlphaGEM): Lipopolysaccharide Biosynthesis / Recycling
Organism: Escherichia coli str. K-12 substr. MG1655
72 reactions and 59 genes.

1. sedoheptulose 7-phosphate isomerase, EC 5.3.1.28
   Sedoheptulose 7-phosphate => D-Glycero-D-manno-heptose 7-phosphate  (cytosol)
   Genes: gmhA [b0222]

2. D-glycero-D-manno-heptose 7-phosphate kinase
   ATP + D-Glycero-D-manno-heptose 7-phosphate => D-Glycero-D-manno-heptose 1,7-bisphosphate + H+ + ADP  (cytosol)
   Genes: hldE [b3052]

3. D-glycero-D-manno-heptose 1,7-bisphosphate phosphatase
   H2O + D-Glycero-D-manno-heptose 1,7-bisphosphate => D-Glycero-D-manno-heptose 1-phosphate + Phosphate  (cytosol)
   Genes: gmhB [b0200]

4. D-glycero-D-manno-hepose 1-phosphate adenyltransferase, EC 2.7.7.70
   D-Glycero-D-manno-heptose 1-phosphate + H+ + ATP => Diphosphate + adphep__DD  (cytosol)
   Genes: hldE [b3052]

5. ADP-D-glycero-D-manno-heptose epimerase, EC 5.1.3.20
   adphep__DD => adphep__LD  (cytosol)
   Genes: rfaD [b3619]

6. heptosyltransferase IV (LPS core synthesis), EC 2.4.1.56
   adphep__LD + glucosyl-glucosyl-galactosyl-glucosyl-inner core oligosaccharide lipid A => core oligosaccharide lipid A + H+ + ADP  (cytosol)
   Genes: waaU [b3623]

7. core oligosaccharide lipid A transport via ABC system (periplasm)
   H2O [cytosol] + ATP [cytosol] + core oligosaccharide lipid A [cytosol] => core oligosaccharide lipid A [periplasm] + H+ [cytosol] + ADP [cytosol] + Phosphate [cytosol]
   Genes: msbA [b0914]

8. O16 anitgen (x4) ligase (periplasm)
   core oligosaccharide lipid A + (O16 antigen)x4 undecaprenyl diphosphate => (O16 antigen)x4 core oligosaccharide lipid A + Undecaprenyl diphosphate + H+  (periplasm)
   Genes: waaL [b3622]

9. O16 antigen (x4) core oligosaccharide lipid A transport via ABC system (periplasm to extracellular)
   H2O [cytosol] + ATP [cytosol] + (O16 antigen)x4 core oligosaccharide lipid A [periplasm] => (O16 antigen)x4 core oligosaccharide lipid A [extracellular space] + H+ [cytosol] + ADP [cytosol] + Phosphate [cytosol]
   Genes: lptG [b4262] and lptF [b4261] and lptC [b3199] and lptB [b3201] and lptA [b3200] and lptD [b0054] and lptE [b0641]

10. Lipid A core kinase (periplasm)
   core oligosaccharide lipid A + Undecaprenyl diphosphate => Undecaprenyl phosphate + core oligosaccharide lipid A diphosphate  (periplasm)
   Genes: lpxT [b2174]

11. core oligosaccharide lipid A diphosphate transport via ABC system (periplasm to extracellular)
   H2O [cytosol] + ATP [cytosol] + core oligosaccharide lipid A diphosphate [periplasm] => core oligosaccharide lipid A diphosphate [extracellular space] + ADP [cytosol] + H+ [cytosol] + Phosphate [cytosol]
   Genes: lptG [b4262] and lptF [b4261] and lptC [b3199] and lptB [b3201] and lptA [b3200] and lptD [b0054] and lptE [b0641]

12. undecaprenyl phosphate transport (cytoplasm to periplasm)
   Undecaprenyl phosphate [periplasm] => Undecaprenyl phosphate [cytosol]

13. undecaprenyl phosphate-L-Ara4FN transferase
   uridine 5''-diphospho-{beta}-4-deoxy-4-formamido-L-arabinose + Undecaprenyl phosphate => UDP + undecaprenyl phosphate-4-amino-4-formyl-L-arabinose  (cytosol)
   Genes: arnC [b2254]

14. undecaprenyl phosphate-L-Ara4FN formylase
   H2O + undecaprenyl phosphate-4-amino-4-formyl-L-arabinose => Formate + undecaprenyl phosphate-4-amino-4-deoxy-L-arabinose  (cytosol)
   Genes: arnD [b2256]

15. transport (cytoplasm to periplasm)
   undecaprenyl phosphate-4-amino-4-deoxy-L-arabinose [cytosol] => undecaprenyl phosphate-4-amino-4-deoxy-L-arabinose [periplasm]
   Genes: arnF [b2258] and arnE [b4544]

16. 4-amino-4-deoxy-L-arabinotransferase (LPS lipid A modification, periplasmic face of membrane))
   core oligosaccharide lipid A + undecaprenyl phosphate-4-amino-4-deoxy-L-arabinose => 4-Amino-4-deoxy-L-arabinose modified core oligosaccharide lipid A + Undecaprenyl phosphate  (periplasm)
   Genes: arnT [b2257]

17. arabinose modified core oligosaccharide lipid A transport via ABC system (periplasm to extracellular)
   H2O [cytosol] + 4-Amino-4-deoxy-L-arabinose modified core oligosaccharide lipid A [periplasm] + ATP [cytosol] => 4-Amino-4-deoxy-L-arabinose modified core oligosaccharide lipid A [extracellular space] + H+ [cytosol] + ADP [cytosol] + Phosphate [cytosol]
   Genes: lptG [b4262] and lptF [b4261] and lptC [b3199] and lptB [b3201] and lptA [b3200] and lptD [b0054] and lptE [b0641]

18. enterobacterial common antigen (x4) O-antigen ligase (periplasm)
   core oligosaccharide lipid A + (enterobacterial common antigen)x4 undecaprenyl-diphosphate => Undecaprenyl diphosphate + (enterobacterial common antigen)x4 core oligosaccharide lipid A + H+  (periplasm)
   Genes: waaL [b3622]

19. enterobacterial common antigen (x4) core oligosaccharide lipid A transport via ABC system (periplasm to extracellular)
   H2O [cytosol] + ATP [cytosol] + (enterobacterial common antigen)x4 core oligosaccharide lipid A [periplasm] => (enterobacterial common antigen)x4 core oligosaccharide lipid A [extracellular space] + H+ [cytosol] + ADP [cytosol] + Phosphate [cytosol]
   Genes: lptG [b4262] and lptF [b4261] and lptC [b3199] and lptB [b3201] and lptA [b3200] and lptD [b0054] and lptE [b0641]

20. core oligosaccharide lipid A transport via ABC system (periplasm to extracellular)
   H2O [cytosol] + ATP [cytosol] + core oligosaccharide lipid A [periplasm] => H+ [cytosol] + ADP [cytosol] + Phosphate [cytosol] + core oligosaccharide lipid A [extracellular space]
   Genes: lptE [b0641] and lptA [b3200] and lptG [b4262] and lptB [b3201] and lptC [b3199] and lptD [b0054] and lptF [b4261]

21. core oligosaccharide lipid A:hexadecanoate transferase (n-C16:0) (extracellular membrane)
   Hexadecanoate (n-C16:0) + H+ + core oligosaccharide lipid A => H2O + hepta-acylated core oligosaccharide lipid A (E. coli)  (extracellular space)
   Genes: pagP [b0622]

22. heptosyltransferase I (LPS core synthesis), EC 2.4
   KDO(2)-lipid (A) + adphep__LD => heptosyl-kdo2-lipidA + ADP + H+  (cytosol)
   Genes: waaC [b3621]

23. heptosyltransferase II (LPS core synthesis), EC 2
   adphep__LD + heptosyl-kdo2-lipidA => heptosyl-heptosyl-kdo2-lipidA + ADP + H+  (cytosol)
   Genes: waaF [b3620]

24. LPS heptose kinase I (LPS core synthesis)
   heptosyl-heptosyl-kdo2-lipidA + ATP => phospho-heptosyl-heptosyl-kdo2-lipidA + H+ + ADP  (cytosol)
   Genes: waaP [b3630]

25. heptosyltransferase III (LPS core synthesis)
   phospho-heptosyl-heptosyl-kdo2-lipidA + adphep__LD => heptosyl-phospho-heptosyl-heptosyl-kdo2-lipidA + H+ + ADP  (cytosol)
   Genes: waaQ [b3632]

26. LPS heptose kinase II (LPS core synthesis)
   heptosyl-phospho-heptosyl-heptosyl-kdo2-lipidA + ATP => phospho-heptosyl-phospho-heptosyl-heptosyl-kdo2-lipidA + H+ + ADP  (cytosol)
   Genes: waaY [b3625]

27. 3-deoxy-D-manno-octulosonic acid transferase III (LPS core biosynthesis)
   CMP-3-deoxy-D-manno-octulosonate + phospho-heptosyl-phospho-heptosyl-heptosyl-kdo2-lipidA => kdo-phospho-heptosyl-phospho-heptosyl-heptosyl-kdo2-lipidA + H+ + CMP  (cytosol)
   Genes: waaZ [b3624]

28. rhamnosyltransferase I (LPS core biosynthesis)
   dTDP-L-rhamnose + kdo-phospho-heptosyl-phospho-heptosyl-heptosyl-kdo2-lipidA => inner core oligosaccharide lipid A (E coli) + dTDP + H+  (cytosol)
   Genes: waaS [b3629]

29. glucosyltransferase I (LPS core synthesis)
   inner core oligosaccharide lipid A (E coli) + UDPglucose => UDP + H+ + glucosyl-inner core oligosaccharide lipid A  (cytosol)
   Genes: waaG [b3631]

30. galactosyltransferase I (LPS core synthesis)
   UDPglucose + glucosyl-inner core oligosaccharide lipid A => galactosyl-glucosyl-inner core oligosaccharide lipid A + UDP + H+  (cytosol)
   Genes: waaB [b3628]

31. glucosyltransferase II (LPS core synthesis)
   galactosyl-glucosyl-inner core oligosaccharide lipid A + UDPglucose => glucosyl-galactosyl-glucosyl-inner core oligosaccharide lipid A + UDP + H+  (cytosol)
   Genes: waaO [b3627]

32. glucosyltransferase III (LPS core synthesis)
   glucosyl-galactosyl-glucosyl-inner core oligosaccharide lipid A + UDPglucose => glucosyl-glucosyl-galactosyl-glucosyl-inner core oligosaccharide lipid A + UDP + H+  (cytosol)
   Genes: waaJ [b3626]

33. 3-deoxy -D-manno-octulosonic -acid 8-phosphate synthase, EC 2.5.1.55
   Phosphoenolpyruvate + H2O + D-Arabinose 5-phosphate => 3-Deoxy-D-manno-octulosonate 8-phosphate + Phosphate  (cytosol)
   Genes: kdsA [b1215]

34. 3-deoxy-manno-octulosonate-8-phosphatase, EC 3.1.3.45
   3-Deoxy-D-manno-octulosonate 8-phosphate + H2O => 3-Deoxy-D-manno-2-octulosonate + Phosphate  (cytosol)
   Genes: kdsC [b3198]

35. 3-deoxy-manno-octulosonate cytidylyltransferase, EC 2.7.7.38
   CTP + 3-Deoxy-D-manno-2-octulosonate => CMP-3-deoxy-D-manno-octulosonate + Diphosphate  (cytosol)
   Genes: kdsB [b0918]

36. 3-deoxy-D-manno-octulosonic acid transferase, EC 2.4.99.12
   CMP-3-deoxy-D-manno-octulosonate + 2,3,2'3'-Tetrakis(beta-hydroxymyristoyl)-D-glucosaminyl-1,6-beta-D-glucosamine 1,4'-bisphosphate => CMP + H+ + KDO-lipid IV(A)  (cytosol)
   Genes: waaA [b3633]

37. 3-deoxy-D-manno-octulosonic acid transferase, EC 2.4.99.13
   CMP-3-deoxy-D-manno-octulosonate + KDO-lipid IV(A) => KDO(2)-lipid IV(A) + CMP + H+  (cytosol)
   Genes: waaA [b3633]

38. Endotoxin Synthesis (lauroyl transferase), EC 2.3.1.241
   KDO(2)-lipid IV(A) + Dodecanoyl-ACP (n-C12:0ACP) => KDO(2)-lipid IV(A) with laurate + acyl carrier protein  (cytosol)
   Genes: lpxL [b1054]

39. UDP-N-acetylglucosamine acyltransferase, EC 2.3.1.129
   UDP-N-acetyl-D-glucosamine + (R)-3-Hydroxytetradecanoyl-[acyl-carrier protein] <=> UDP-3-O-(3-hydroxytetradecanoyl)-N-acetylglucosamine + acyl carrier protein  (cytosol)
   Genes: acpP [b1094] and lpxA [b0181]

40. UDP-3-O-acetylglucosamine deacetylase, EC 3.5.1.108
   UDP-3-O-(3-hydroxytetradecanoyl)-N-acetylglucosamine + H2O => UDP-3-O-(3-hydroxytetradecanoyl)-D-glucosamine + Acetate  (cytosol)
   Genes: lpxC [b0096]

41. UDP-3-O-(3-hydroxymyristoyl)glucosamine acyltransferase, EC 2.3.1.191
   UDP-3-O-(3-hydroxytetradecanoyl)-D-glucosamine + (R)-3-Hydroxytetradecanoyl-[acyl-carrier protein] => H+ + acyl carrier protein + UDP-2,3-bis(3-hydroxytetradecanoyl)glucosamine  (cytosol)
   Genes: lpxD [b0179]

42. UDP-sugar hydrolase, EC 3.6.1.54
   UDP-2,3-bis(3-hydroxytetradecanoyl)glucosamine + H2O => 2 H+ + 2,3-Bis(3-hydroxytetradecanoyl)-beta-D-glucosaminyl 1-phosphate + UMP  (cytosol)
   Genes: lpxH [b0524]

43. Lipid A disaccaride synthase, EC 2.4.1.182
   UDP-2,3-bis(3-hydroxytetradecanoyl)glucosamine + 2,3-Bis(3-hydroxytetradecanoyl)-beta-D-glucosaminyl 1-phosphate => UDP + Lipid A Disaccharide + H+  (cytosol)
   Genes: lpxB [b0182]

44. Tetraacyldisaccharide 4'kinase, EC 2.7.1.130
   ATP + Lipid A Disaccharide => 2,3,2'3'-Tetrakis(beta-hydroxymyristoyl)-D-glucosaminyl-1,6-beta-D-glucosamine 1,4'-bisphosphate + ADP + H+  (cytosol)
   Genes: lpxK [b0915]

45. Endotoxin Synthesis (myristoyl transferase), EC 2.3.1.243
   KDO(2)-lipid IV(A) with laurate + Myristoyl-ACP (n-C14:0ACP) => acyl carrier protein + KDO(2)-lipid (A)  (cytosol)
   Genes: lpxM [b1855]

46. lipid A transport via ABC system (periplasm)
   H2O [cytosol] + ATP [cytosol] + KDO(2)-lipid (A) [cytosol] => KDO(2)-lipid (A) [periplasm] + H+ [cytosol] + ADP [cytosol] + Phosphate [cytosol]
   Genes: msbA [b0914]

47. phosphoethanolamine transferase (c-C16:1)
   phosphatidylethanolamine (dihexadec-9enoyl, n-C16:1) + KDO(2)-lipid (A) => phosphoethanolamine KDO(2)-lipid (A) + 1,2-Diacyl-sn-glycerol (dihexadec-9-enoyl, n-C16:1)  (periplasm)
   Genes: eptB [b3546]

48. phosphoethanolamine lipid A transport via ABC system (periplasm to extracellular)
   H2O [cytosol] + ATP [cytosol] + phosphoethanolamine KDO(2)-lipid (A) [periplasm] => phosphoethanolamine KDO(2)-lipid (A) [extracellular space] + H+ [cytosol] + ADP [cytosol] + Phosphate [cytosol]
   Genes: lptG [b4262] and lptF [b4261] and lptC [b3199] and lptB [b3201] and lptA [b3200] and lptD [b0054] and lptE [b0641]

49. lipid A transport via ABC system (periplasm to extracellular)
   H2O [cytosol] + ATP [cytosol] + KDO(2)-lipid (A) [periplasm] => H+ [cytosol] + ADP [cytosol] + KDO(2)-lipid (A) [extracellular space] + Phosphate [cytosol]
   Genes: lptG [b4262] and lptF [b4261] and lptC [b3199] and lptB [b3201] and lptA [b3200] and lptD [b0054] and lptE [b0641]

50. Lipid A:hexadecanoate transferase (n-C16:0) (extracellular membrane)
   Hexadecanoate (n-C16:0) + KDO(2)-lipid (A) + H+ => H2O + hepta-acylated KDO(2)-lipid (A)  (extracellular space)
   Genes: pagP [b0622]

51. phosphoethanolamine transferase (c-C18:1)
   phosphatidylethanolamine (dioctadec-11-enoyl, n-C18:1) + KDO(2)-lipid (A) => phosphoethanolamine KDO(2)-lipid (A) + 1,2-Diacyl-sn-glycerol (dioctadec-11-enoyl, n-C18:1)  (periplasm)
   Genes: eptB [b3546]

52. Endotoxin Synthesis (palmitoleoyl ACP)
   KDO(2)-lipid IV(A) + cis-hexadec-9-enoyl-[acyl-carrier protein] (n-C16:1) => acyl carrier protein + KDO(2)-lipid IV(A) with palmitoleoyl  (cytosol)
   Genes: lpxP [b2378]

53. Endotoxin Synthesis (myristoyl transferase)
   KDO(2)-lipid IV(A) with palmitoleoyl + Myristoyl-ACP (n-C14:0ACP) => acyl carrier protein + cold adapted KDO(2)-lipid (A)  (cytosol)
   Genes: lpxM [b1855]

54. lipid (cold) A transport via ABC system (periplasm)
   H2O [cytosol] + cold adapted KDO(2)-lipid (A) [cytosol] + ATP [cytosol] => H+ [cytosol] + ADP [cytosol] + cold adapted KDO(2)-lipid (A) [periplasm] + Phosphate [cytosol]
   Genes: msbA [b0914]

55. cold lipid A transport via ABC system (periplasm to extracellular)
   H2O [cytosol] + ATP [cytosol] + cold adapted KDO(2)-lipid (A) [periplasm] => cold adapted KDO(2)-lipid (A) [extracellular space] + H+ [cytosol] + ADP [cytosol] + Phosphate [cytosol]
   Genes: lptG [b4262] and lptF [b4261] and lptC [b3199] and lptB [b3201] and lptA [b3200] and lptD [b0054] and lptE [b0641]

56. enterobacterial common antigen transferase (flippase, cytoplasm to periplasm)
   Undecaprenyl-diphospho N-acetylglucosamine-N-acetylmannosaminuronate-N-acetamido-4,6-dideoxy-D-galactose [cytosol] => Undecaprenyl-diphospho N-acetylglucosamine-N-acetylmannosaminuronate-N-acetamido-4,6-dideoxy-D-galactose [periplasm]
   Genes: wzxE [b3792]

57. enterobacterial common antigen polymerase (periplasm)
   2 Undecaprenyl-diphospho N-acetylglucosamine-N-acetylmannosaminuronate-N-acetamido-4,6-dideoxy-D-galactose => (enterobacterial common antigen)x2 undecaprenyl-diphosphate + Undecaprenyl diphosphate + H+  (periplasm)
   Genes: wzzE [b3785] and wzyE [b3793]

58. enterobacterial common antigen polymerase (periplasm)
   (enterobacterial common antigen)x2 undecaprenyl-diphosphate + Undecaprenyl-diphospho N-acetylglucosamine-N-acetylmannosaminuronate-N-acetamido-4,6-dideoxy-D-galactose => (enterobacterial common antigen)x3 undecaprenyl-diphosphate + Undecaprenyl diphosphate + H+  (periplasm)
   Genes: wzzE [b3785] and wzyE [b3793]

59. enterobacterial common antigen polymerase (periplasm)
   Undecaprenyl-diphospho N-acetylglucosamine-N-acetylmannosaminuronate-N-acetamido-4,6-dideoxy-D-galactose + (enterobacterial common antigen)x3 undecaprenyl-diphosphate => (enterobacterial common antigen)x4 undecaprenyl-diphosphate + Undecaprenyl diphosphate + H+  (periplasm)
   Genes: wzzE [b3785] and wzyE [b3793]

60. rhamanosyl-N-acetylglucosamyl-undecaprenyl diphosphate O-acetyltransferase (LPS O16 antigen biosynthesis)
   Acetyl-CoA + rhamanosyl-N-acetylglucosamyl-undecaprenyl diphosphate => O-acetyl-rhamanosyl-N-acetylglucosamyl-undecaprenyl diphosphate + Coenzyme A  (cytosol)
   Genes: wbbJ [b2033]

61. glucosyltransferase I (LPS O16 antigen biosynthesis)
   UDPglucose + O-acetyl-rhamanosyl-N-acetylglucosamyl-undecaprenyl diphosphate => glucosyl-O-acetyl-rhamanosyl-N-acetylglucosamyl-undecaprenyl diphosphate + UDP + H+  (cytosol)
   Genes: wbbK [b2032]

62. galactofuranosyltransferase (LPS O16 antigen biosynthesis)
   glucosyl-O-acetyl-rhamanosyl-N-acetylglucosamyl-undecaprenyl diphosphate + UDP-D-galacto-1,4-furanose => galactofuranosyl-glucosyl-O-acetyl-rhamanosyl-N-acetylglucosamyl-undecaprenyl diphosphate + UDP + H+  (cytosol)
   Genes: wbbI [b2034]

63. glucosyltransferase II (LPS O16 antigen biosynthesis)
   galactofuranosyl-glucosyl-O-acetyl-rhamanosyl-N-acetylglucosamyl-undecaprenyl diphosphate + UDPglucose => UDP + H+ + O16 antigen undecaprenyl diphosphate  (cytosol)

64. O16 antigen (flippase, cytoplasm to periplasm)
   O16 antigen undecaprenyl diphosphate [cytosol] => O16 antigen undecaprenyl diphosphate [periplasm]
   Genes: rfbX [b2037]

65. O16 antigen polymerase (periplasm)
   (O16 antigen)x2 undecaprenyl diphosphate + O16 antigen undecaprenyl diphosphate => H+ + (O16 antigen)x3 undecaprenyl diphosphate + Undecaprenyl diphosphate  (periplasm)
   Genes: wzzB [b2027] and wbbH [b2035]

66. O16 antigen polymerase (periplasm)
   (O16 antigen)x3 undecaprenyl diphosphate + O16 antigen undecaprenyl diphosphate => Undecaprenyl diphosphate + H+ + (O16 antigen)x4 undecaprenyl diphosphate  (periplasm)
   Genes: wzzB [b2027] and wbbH [b2035]

67. O16 antigen polymerase (periplasm)
   2 O16 antigen undecaprenyl diphosphate => H+ + Undecaprenyl diphosphate + (O16 antigen)x2 undecaprenyl diphosphate  (periplasm)
   Genes: wzzB [b2027] and wbbH [b2035]

68. UDP-glucuronate C-4'' decarboxylase, EC 1.1.1.305
   Nicotinamide adenine dinucleotide + UDP-D-glucuronate => UDP-4-keto-pyranose + Nicotinamide adenine dinucleotide - reduced + CO2  (cytosol)
   Genes: arnA [b2255]

69. UDP-4''-ketopentose:UDP-4-amino-4-deoxy-L-arabinose aminotransferase, EC 2.6.1.87
   L-Glutamate + UDP-4-keto-pyranose <=> 2-Oxoglutarate + uridine 5''-diphospho-{beta}-4-deoxy-4-amino-L-arabinose  (cytosol)
   Genes: arnB [b2253]

70. UDP-L-Ara4N formyltransferase, EC 2.1.2.13
   10-Formyltetrahydrofolate + uridine 5''-diphospho-{beta}-4-deoxy-4-amino-L-arabinose => uridine 5''-diphospho-{beta}-4-deoxy-4-formamido-L-arabinose + 5,6,7,8-Tetrahydrofolate + H+  (cytosol)
   Genes: arnA [b2255]

71. KDO(2)-lipid IV A transport via ABC system (periplasm to extracellular)
   H2O [cytosol] + ATP [cytosol] + KDO(2)-lipid IV(A) [periplasm] => H+ [cytosol] + ADP [cytosol] + Phosphate [cytosol] + KDO(2)-lipid IV(A) [extracellular space]
   Genes: lptG [b4262] and lptF [b4261] and lptC [b3199] and lptB [b3201] and lptA [b3200] and lptD [b0054] and lptE [b0641]

72. 3-hydroxybenzoyl-CoA thioesterase
   H2O + 3-hydroxybenzoyl-CoA => 3-Hydroxybenzoate + Coenzyme A  (cytosol)
   Genes: entH [b0597]